One subsystem of 43771.9 (emmamglass/PATHGENN), a genome-scale metabolic model of Corynebacterium urealyticum: 7 reactions and 4 genes.
The model file names no subsystems; reactions are grouped by the subsystem or pathway that their identifiers have in BiGG, VMH, KEGG or MetaCyc, so a group may be only a fragment of its pathway.
The model names genes by KEGG entries, such as rsk:RSKD131_0231. These are probably homologs, not this organism's own genes.

1. Rxnbwi-11.D, EC 2.7.1.35
   Pyridoxal + ATP <=> Pyridoxal phosphate + ADP + H+  (cytosol)
   Genes: rsk:RSKD131_0231

2. 2.7.1.35 (Plastidal), EC 2.7.1.-
   Pyridoxol + ATP <=> Pyridoxine phosphate + ADP + H+  (cytosol)
   Genes: rsk:RSKD131_0231

3. 2.7.1.35 (Plastidal)
   PM + ATP <=> Pyridoxamine phosphate + ADP + H+  (cytosol)
   Genes: rsk:RSKD131_0231

4. O-Phospho-4-hydroxy-L-threonine:2-oxoglutarate aminotransferase, EC 2.6.1.52
   4-(Phosphonooxy)-threonine + 2-Oxoglutarate <=> 2-Oxo-3-hydroxy-4-phosphobutanoate + L-Glutamate  (cytosol)
   Genes: cur:cu1558

5. O-Phospho-4-hydroxy-L-threonine phospho-lyase (adding water), EC 4.2.3.1
   H2O + 4-(Phosphonooxy)-threonine => 4-Hydroxy-L-threonine + Phosphate  (cytosol)
   Genes: cur:cu1285

6. NAD-dependent threonine 4-phosphate dehydrogenase, EC 1.1.1.262
   NAD + 4-(Phosphonooxy)-threonine <=> 2-Amino-3-oxo-4-phosphonooxybutyrate + NADH + H+  (cytosol)
   Genes: rhj:HZY79_12550

7. rxn05116
   H+ + 2-Amino-3-oxo-4-phosphonooxybutyrate => 3-Amino-2-oxopropyl phosphate + CO2  (cytosol)
   Genes: rhj:HZY79_12550

Genes: rsk:RSKD131_0231, cur:cu1558, cur:cu1285, rhj:HZY79_12550

Subsystem: Vitamin B6 metabolism